A KEGG organism pathway
Organism: Pseudomonas aeruginosa RP73 (Prokaryotes > Bacteria > other Gammaproteobacteria > Pseudomonas)
Projected from a reference pathway through KEGG orthologs, so not all of it need apply to this organism.

Reaction sequence 1:
(1) D-Fructose 6-phosphate => D-Glucosamine 6-phosphate. L-Glutamine + D-Fructose 6-phosphate <=> L-Glutamate + D-Glucosamine 6-phosphate (R00768, EC 2.6.1.16). Catalysed by glutamine---fructose-6-phosphate transaminase (isomerizing): M062_19870, M062_29210.
(2) D-Glucosamine 6-phosphate <=> alpha-D-Glucosamine 1-phosphate. alpha-D-Glucosamine 1-phosphate <=> D-Glucosamine 6-phosphate (R02060, EC 5.4.2.10). Catalysed by phosphoglucosamine mutase: glmM (M062_25040).
(3) alpha-D-Glucosamine 1-phosphate => N-Acetyl-alpha-D-glucosamine 1-phosphate. Acetyl-CoA + alpha-D-Glucosamine 1-phosphate <=> CoA + N-Acetyl-alpha-D-glucosamine 1-phosphate (R05332, EC 2.3.1.157). Catalysed by bifunctional UDP-N-acetylglucosamine pyrophosphorylase / glucosamine-1-phosphate N-acetyltransferase: glmU (M062_29225).
(4) N-Acetyl-alpha-D-glucosamine 1-phosphate => UDP-N-acetyl-alpha-D-glucosamine. UTP + N-Acetyl-alpha-D-glucosamine 1-phosphate <=> Diphosphate + UDP-N-acetyl-alpha-D-glucosamine (R00416, EC 2.7.7.23). Catalysed by bifunctional UDP-N-acetylglucosamine pyrophosphorylase / glucosamine-1-phosphate N-acetyltransferase: glmU.
(5) UDP-N-acetyl-alpha-D-glucosamine => UDP-N-acetyl-3-(1-carboxyvinyl)-D-glucosamine. Phosphoenolpyruvate + UDP-N-acetyl-alpha-D-glucosamine <=> UDP-N-acetyl-3-(1-carboxyvinyl)-D-glucosamine + Orthophosphate (R00660, EC 2.5.1.7). Catalysed by UDP-N-acetylglucosamine 1-carboxyvinyltransferase: M062_23435.
(6) UDP-N-acetyl-3-(1-carboxyvinyl)-D-glucosamine => UDP-N-acetylmuramate. UDP-N-acetylmuramate + NAD+ <=> UDP-N-acetyl-3-(1-carboxyvinyl)-D-glucosamine + NADH + H+ (R03191, EC 1.3.1.98). Catalysed by UDP-N-acetylmuramate dehydrogenase: M062_15930. Alternatively: UDP-N-acetylmuramate + NADP+ <=> UDP-N-acetyl-3-(1-carboxyvinyl)-D-glucosamine + NADPH + H+ (R03192, EC 1.3.1.98). Catalysed by UDP-N-acetylmuramate dehydrogenase: M062_15930.

Reaction sequence 2:
(1) 1,6-Anhydro-N-acetyl-beta-muramate => N-Acetylmuramic acid 6-phosphate. ATP + 1,6-Anhydro-N-acetyl-beta-muramate + H2O <=> ADP + N-Acetylmuramic acid 6-phosphate (R12755, EC 2.7.1.170). Catalysed by anhydro-N-acetylmuramic acid kinase: M062_03245.
(2) N-Acetylmuramic acid 6-phosphate => N-Acetylmuramate. N-Acetylmuramic acid 6-phosphate + H2O <=> N-Acetylmuramate + Orthophosphate (R11785, EC 3.1.3.105). Catalysed by N-acetyl-D-muramate 6-phosphate phosphatase: M062_16940.
(3) N-Acetylmuramate => N-Acetylmuramic acid alpha-1-phosphate. N-Acetylmuramate + ATP <=> N-Acetylmuramic acid alpha-1-phosphate + ADP (R11024, EC 2.7.1.221). Catalysed by N-acetylmuramate 1-kinase: M062_02995.
(4) N-Acetylmuramic acid alpha-1-phosphate => UDP-N-acetylmuramate. N-Acetylmuramic acid alpha-1-phosphate + UTP <=> UDP-N-acetylmuramate + Diphosphate (R11025, EC 2.7.7.99). Catalysed by N-acetyl-alpha-D-muramate 1-phosphate uridylyltransferase: M062_03000.

Reaction sequence 3:
(1) alpha-D-Glucose => alpha-D-Glucose 6-phosphate. ATP + alpha-D-Glucose <=> ADP + alpha-D-Glucose 6-phosphate (R01786, EC 2.7.1.2). Catalysed by glucokinase: M062_17050.
(2) alpha-D-Glucose 6-phosphate <=> D-Glucose 1-phosphate. D-Glucose 1-phosphate <=> alpha-D-Glucose 6-phosphate (R00959, EC 5.4.2.2). Catalysed by phosphomannomutase / phosphoglucomutase: M062_28035.
(3) D-Glucose 1-phosphate <=> UDP-glucose. UTP + D-Glucose 1-phosphate <=> Diphosphate + UDP-glucose (R00289, EC 2.7.7.9). Catalysed by UTP--glucose-1-phosphate uridylyltransferase: M062_10540.

Reaction sequence 4:
(1) D-Fructose 6-phosphate <=> D-Mannose 6-phosphate. D-Mannose 6-phosphate <=> D-Fructose 6-phosphate (R00772, EC 5.3.1.8). Catalysed by mannose-1-phosphate guanylyltransferase / mannose-6-phosphate isomerase: M062_18810, M062_11680, M062_28725.
(2) D-Mannose 6-phosphate <=> D-Mannose 1-phosphate (R01818, EC 5.4.2.8). Catalysed by phosphomannomutase / phosphoglucomutase: M062_28035.
(3) D-Mannose 1-phosphate <=> GDP-mannose. GTP + D-Mannose 1-phosphate <=> Diphosphate + GDP-mannose (R00885, EC 2.7.7.13). Catalysed by mannose-1-phosphate guanylyltransferase / mannose-6-phosphate isomerase: M062_18810, M062_11680, M062_28725.

Further reactions:
UDP-glucose => UDP-glucuronate. UDP-glucose + H2O + 2 NAD+ <=> UDP-glucuronate + 2 NADH + 2 H+ (R00286, EC 1.1.1.22). Catalysed by UDPglucose 6-dehydrogenase: M062_10535, M062_18850.
UDP-glucose <=> UDP-alpha-D-galactose (R00291, EC 5.1.3.2). Catalysed by UDP-glucose 4-epimerase: M062_21460.
UDP-N-acetyl-alpha-D-glucosamine <=> UDP-N-acetyl-D-mannosamine (R00420, EC 5.1.3.14). Catalysed by UDP-N-acetylglucosamine 2-epimerase (non-hydrolysing): M062_16870.
Chitin => N-Acetyl-D-glucosamine. Chitin + H2O <=> N-Acetyl-D-glucosamine + Chitin (R01206, EC 3.2.1.14). Catalysed by chitinase: M062_12015.
N-Acetyl-D-glucosamine 6-phosphate => D-Glucosamine 6-phosphate. N-Acetyl-D-glucosamine 6-phosphate + H2O <=> D-Glucosamine 6-phosphate + Acetate (R02059, EC 3.5.1.25). Catalysed by N-acetylglucosamine-6-phosphate deacetylase: M062_19865.
N-Acetyl-D-glucosamine => N-Acetyl-D-glucosamine 6-phosphate. Protein N(pi)-phospho-L-histidine + N-Acetyl-D-glucosamine <=> Protein histidine + N-Acetyl-D-glucosamine 6-phosphate (R05199, EC 2.7.1.193). Catalysed by N-acetylglucosamine PTS system EIICBA or EIICB component: M062_19880.
N-Acetyl-D-glucosamine => N-Acetyl-alpha-D-glucosamine 1-phosphate. N-Acetyl-D-glucosamine + ATP <=> N-Acetyl-alpha-D-glucosamine 1-phosphate + ADP (R08968, EC 2.7.1.162, 2.7.1.-). Catalysed by N-acetylmuramate 1-kinase: M062_02995.
Chitin => Chitobiose. Chitin + H2O <=> Chitobiose + Chitin (R02334, EC 3.2.1.14). Catalysed by chitinase: M062_12015.
Chitobiose => N-Acetyl-D-glucosamine. Chitobiose + H2O <=> 2 N-Acetyl-D-glucosamine (R00022, EC 3.2.1.52). Catalysed by beta-N-acetylhexosaminidase: M062_16075.
alpha-D-Glucose 6-phosphate <=> beta-D-Fructose 6-phosphate (R02740, EC 5.3.1.9). Catalysed by glucose-6-phosphate isomerase: M062_24945.
alpha-D-Glucose 6-phosphate <=> D-Fructose 6-phosphate (R13199, EC 5.3.1.9). Catalysed by glucose-6-phosphate isomerase: M062_24945.
GDP-mannose => GDP-D-mannuronate. GDP-mannose + H2O + 2 NAD+ <=> GDP-D-mannuronate + 2 NADH + 2 H+ (R00880, EC 1.1.1.132). Catalysed by GDP-mannose 6-dehydrogenase: M062_18755.
D-Fructose => D-Fructose 6-phosphate. ATP + D-Fructose <=> ADP + D-Fructose 6-phosphate (R00760, EC 2.7.1.4). Catalysed by fructokinase: M062_12225.

Other genes on the map:
M062_18825: bifunctional UDP-glucuronic acid decarboxylase/UDP-4-amino-4-deoxy-L-arabinose formyltransferase [K10011; EC 2.1.2.13, 1.1.1.305]
M062_18815: UDP-4-amino-4-deoxy-L-arabinose-oxoglutarate aminotransferase [K07806; EC 2.6.1.87]
M062_18820: UDP phosphate 4-deoxy-4-formamido-L-arabinose transferase [K10012; EC 2.4.2.53]
M062_18830: 4-deoxy-4-formamido-L-arabinose-phospho-UDP deformylase [K13014; EC 3.5.1.-]
M062_28730: GDP-mannose 4,6-dehydratase [K01711; EC 4.2.1.47]
M062_28735: NAD-dependent dehydratase [K15856; EC 1.1.1.281]
M062_27600: CDP-6-deoxy-delta-3,4-glucoseen reductase [K00523; EC 1.17.1.1]

This pathway is Amino sugar and nucleotide sugar metabolism - Pseudomonas aeruginosa RP73.
KEGG pathway prp00520
Class: Metabolism > Glycan biosynthesis and metabolism

Modules complete in this genome:
UDP-Glc biosynthesis, Glc => UDP-Glc (M00549)
UDP-GlcNAc biosynthesis, prokaryotes, Fru-6P => UDP-GlcNAc (M00909)
UDP-MurNAc biosynthesis, Fru-6P => UDP-MurNAc (M00995)
UDP-MurNAc biosynthesis, anhMurNAc => UDP-MurNAc (M00996)
GDP-Man biosynthesis, Fru-6P => GDP-Man (M01000)
